Cardiolipin Biosynthesis CL(a-13:0/i-16:0/i-16:0/a-21:0)[rac] (SMP0567895)

Organism: Bos taurus
Category: Metabolite Pathway / Metabolic
Propagated by homology from SMP0440051

Summary
Cardiolipin (CL) is an important component of the inner mitochondrial membrane where it constitutes about 20% of the total lipid composition. It is essential for the optimal function of numerous enzymes that are involved in mitochondrial energy metabolism (Wikipedia). Cardiolipin biosynthesis occurs mainly in the mitochondria, but there also exists an alternative synthesis route for CDP-diacylglycerol that takes place in the endoplasmic reticulum. This second route may supplement this pathway. All membrane-localized enzymes are coloured dark green in the image. First, dihydroxyacetone phosphate (or glycerone phosphate) from glycolysis is used by the cytosolic enzyme glycerol-3-phosphate dehydrogenase [NAD(+)] to synthesize sn-glycerol 3-phosphate. Second, the mitochondrial outer membrane enzyme glycerol-3-phosphate acyltransferase esterifies an acyl-group to the sn-1 position of sn-glycerol 3-phosphate to form 1-acyl-sn-glycerol 3-phosphate (lysophosphatidic acid or LPA). Third, the enzyme 1-acyl-sn-glycerol-3-phosphate acyltransferase converts LPA into phosphatidic acid (PA or 1,2-diacyl-sn-glycerol 3-phosphate) by esterifying an acyl-group to the sn-2 position of the glycerol backbone. PA is then transferred to the inner mitochondrial membrane to continue cardiolipin synthesis. Fourth, magnesium-dependent phosphatidate cytidylyltransferase catalyzes the conversion of PA into CDP-diacylglycerol. Fifth, CDP-diacylglycerol--glycerol-3-phosphate 3-phosphatidyltransferase synthesizes phosphatidylglycerophosphate (PGP). Sixth, phosphatidylglycerophosphatase and protein-tyrosine phosphatase dephosphorylates PGP to form phosphatidylglycerol (PG). Last, cardiolipin synthase catalyzes the synthesis of cardiolipin by transferring a phosphatidyl group from a second CDP-diacylglycerol to PG. It requires a divalent metal cation cofactor.

Reactions among these elements
1. Dihydroxyacetone phosphate + NADH => Glycerol 3-phosphate + NAD; catalysed by Glycerol-3-phosphate dehydrogenase [NAD(+)], cytoplasmic (GPD1)
2. Anteisotridecanoyl-CoA + Glycerol 3-phosphate => Coenzyme A + LysoPA(a-13:0/0:0); catalysed by Glycerol-3-phosphate acyltransferase
3. LysoPA(a-13:0/0:0) + Isohexadecanoyl-CoA => PA(a-13:0/i-16:0) + Coenzyme A; catalysed by 1-Acyl-sn-glycerol-3-phosphate acyltransferase epsilon
4. Cytidine triphosphate + PA(a-13:0/i-16:0) => Pyrophosphate + CDP-DG(a-13:0/i-16:0); catalysed by Phosphatidate cytidylyltransferase 2
5. CDP-DG(a-13:0/i-16:0) + Glycerol 3-phosphate => PGP(a-13:0/i-16:0) + Cytidine monophosphate; catalysed by CDP-diacylglycerol--glycerol-3-phosphate 3-phosphatidyltransferase, mitochondrial

Proteins
Glycerol-3-phosphate dehydrogenase [NAD(+)], cytoplasmic (GPD1, Q5EA88); Glycerol-3-phosphate dehydrogenase [NAD(+)], cytoplasmic (GPD1, Q2HJE6); Phosphatidate cytidylyltransferase 2 (CDS2, A0JNC1); CDP-diacylglycerol--glycerol-3-phosphate 3-phosphatidyltransferase, mitochondrial (PGS1, Q2KJ28); Glycerol-3-phosphate acyltransferase; 1-Acyl-sn-glycerol-3-phosphate acyltransferase epsilon; Phosphatidylglycerophosphatase and protein-tyrosine phosphatase 1; Cardiolipin synthase

Genes in the diagram
GPAM, AGPAT4, PTPMT1, CRLS1

Metabolites
Anteisotridecanoyl-CoA; CDP-DG(a-13:0/i-16:0); CDP-DG(i-16:0/a-21:0); Coenzyme A; Cytidine monophosphate; Cytidine triphosphate; Dihydroxyacetone phosphate; Glycerol 3-phosphate; Hydrogen Ion; Isohexadecanoyl-CoA; LysoPA(a-13:0/0:0); NAD; NADH; PA(a-13:0/i-16:0); PG(16:0/16:0); PGP(a-13:0/i-16:0); Phosphate; Pyrophosphate; Water

References
PMID 16305752, PMID 16276094, PMID 19393038